AGORA2 Yersinia enterocolitica IP 10393: ROS detoxification
Organism: Yersinia enterocolitica IP 10393
3 reactions and 7 genes.

1. Superoxide Dismutase (SPODM), EC 1.15.1.1
   2 H+ + 2 superoxide => Hydrogen peroxide + O2  (cytosol)
   Genes: D322_RS13615 or D322_RS10285 or D322_RS03800

2. hydrogen peroxide reductase (thioredoxin) (THIORDXi), EC 1.11.1.7
   Hydrogen peroxide + Reduced thioredoxin => 2 H2O + Oxidized thioredoxin  (cytosol)
   Genes: WP_005164403.1 or D322_RS01065

3. Hydrogen-Peroxide:Hydrogen-Peroxide Oxidoreductase Ec:1.11.1.6 (r0010)
   2 Hydrogen peroxide => 2 H2O + O2  (cytosol)
   Genes: (WP_020282999.1 or D322_RS16240) or (D322_RS16240 or WP_020282999.1)